One subsystem of BiGGr 562_61462, a genome-scale metabolic model of Escherichia coli (genome 562.61462): 145 reactions and 134 genes.
The model file names no subsystems; reactions are grouped by the subsystem or pathway that their identifiers have in BiGG, VMH, KEGG or MetaCyc, so a group may be only a fragment of its pathway.

reaction | equation | compartment | EC | gene rule | PMID
3,4-Dihydroxy-2-butanone-4-phosphate synthase | D-ribulose 5-phosphate(2-) => (2S)-2-hydroxy-3-oxobutyl phosphate(2-) + formate + hydron | cytosol | 4.1.99.12 | NKLFFJBJ_03517 | -
5-amino-6-(5-phosphoribosylamino)uracil reductase | 5-amino-6-(5-phospho-D-ribosylamino)uracil(2-) + hydron + NADPH(4-) => 5-amino-6-(5-phosphoribitylamino)uracil(2-) + NADP(3-) | cytosol | 1.1.1.193 | NKLFFJBJ_00583 | -
pyrimidine phosphatase | 5-amino-6-(5-phosphoribitylamino)uracil(2-) + H2O => 5-amino-6-(D-ribitylamino)uracil + phosphate | cytosol | 3.1.3.-, 3.1.3.104 | NKLFFJBJ_01084 or NKLFFJBJ_04358 | -
glutathione oxidoreductase | glutathione disulfide(2-) + hydron + NADPH(4-) <=> 2 glutathionate(1-) + NADP(3-) | cytosol | 1.8.1.7 | NKLFFJBJ_03988 | -
formaldehyde glutathione ligase (spontaneous) | formaldehyde + glutathionate(1-) <=> S-(hydroxymethyl)glutathione(1-) | cytosol | 4.4.1.22 | none (spontaneous) | -
formaldehyde dehydrogenase | S-(hydroxymethyl)glutathione(1-) + NAD(1-) <=> S-formylglutathionate(1-) + hydron + NADH(2-) | cytosol | 1.1.1, 1.1.1.284 | NKLFFJBJ_00523 | -
S-Formylglutathione hydralase | S-formylglutathionate(1-) + H2O => formate + glutathionate(1-) + hydron | cytosol | 3.1.2.12 | NKLFFJBJ_02535 or NKLFFJBJ_00522 | -
coproporphyrinogen oxidase (O2 required) | coproporphyrinogen III(4-) + 2 hydron + dioxygen => 2 CO2 + 2 H2O + protoporphyrinogen(2-) | cytosol | 1.3.3.3 | NKLFFJBJ_02840 | -
protoporphyrinogen oxidase (aerobic) | 1.5 dioxygen + protoporphyrinogen(2-) => 3 H2O + protoporphyrinate | cytosol | 1.3.3.4 | NKLFFJBJ_04395 | -
Ferrochelatase | iron(2+) + protoporphyrinate => 2 hydron + ferroheme b(2-) | cytosol | 4.99.1.1 | NKLFFJBJ_00649 or NKLFFJBJ_02835 or NKLFFJBJ_01265 | -
uroporphyrinogen decarboxylase (uroporphyrinogen III) | 4 hydron + uroporphyrinogen III(8-) => 4 CO2 + coproporphyrinogen III(4-) | cytosol | 4.1.1.37 | NKLFFJBJ_04554 | -
Oxygen Independent coproporphyrinogen-III oxidase | 2 (S)-S-adenosyl-L-methionine + coproporphyrinogen III(4-) => 2 CO2 + 2 5'-deoxyadenosine + 2 L-methionine + protoporphyrinogen(2-) | cytosol | 1.3.98.3, 1.3.99.22 | NKLFFJBJ_04414 | -
5'-deoxyadenosine nuclosidase | 5'-deoxyadenosine + H2O => 5-deoxy-D-ribose + adenine | cytosol | - | NKLFFJBJ_00324 | -
protoporphyrinogen oxidase (anaerobic) | 3 fumarate(2-) + protoporphyrinogen(2-) => protoporphyrinate + 3 succinate(2-) | cytosol | 1.3.3.4 | NKLFFJBJ_04395 | -
thiamine-phosphate diphosphorylase | 4-amino-2-methyl-5-diphosphonatooxymethylpyrimidine(3-) + 4-methyl-5-(2-phosphonatooxyethyl)thiazole(2-) + hydron => diphosphate(3-) + thiamine(1+) monophosphate(2-) | cytosol | 2.5.1.3 | NKLFFJBJ_04550 | -
(L-seryl)adenylate synthase | ATP(4-) + hydron + L-serine <=> diphosphate(3-) + L-seryl-AMP | cytosol | - | NKLFFJBJ_00754 | -
enterochelin synthase | 3 2,3-dihydroxybenzoyl 5'-adenylate(1-) + 3 L-seryl-AMP => 6 adenosine 5'-monophosphate(2-) + enterobactin + 9 hydron | cytosol | - | NKLFFJBJ_00750 | -
phosphopantothenoylcysteine decarboxylase | N-[(R)-4-phosphonatopantothenoyl]-L-cysteinate(3-) + hydron => CO2 + D-pantetheine 4'-phosphate(2-) | cytosol | 4.1.1.36 | NKLFFJBJ_04158 | -
pantetheine-phosphate adenylyltransferase | ATP(4-) + hydron + D-pantetheine 4'-phosphate(2-) => 3'-dephospho-CoA(2-) + diphosphate(3-) | cytosol | 2.7.7.3 | NKLFFJBJ_04153 | -
dephospho-CoA kinase | ATP(4-) + 3'-dephospho-CoA(2-) => ADP(3-) + coenzyme A(4-) + hydron | cytosol | 2.7.1.24 | NKLFFJBJ_00267 | -
ThDP adenylyl transferase | ADP(3-) + hydron + thiamine(1+) diphosphate(3-) => adenosine thiamine triphosphate(2-) + phosphate | cytosol | 2.7.7 | - | -
o-succinylbenzoate-CoA ligase | ATP(4-) + coenzyme A(4-) + 2-succinatobenzoate => adenosine 5'-monophosphate(2-) + diphosphate(3-) + 4-(2-carboxyphenyl)-4-oxobutanoyl-CoA(5-) | cytosol | 6.2.1.26 | NKLFFJBJ_02650 | -
1,4-dihydroxy-2-napthoyl-CoA synthase | hydron + 4-(2-carboxyphenyl)-4-oxobutanoyl-CoA(5-) => 1,4-dihydroxy-2-naphthoyl-CoA(4-) + H2O | cytosol | - | NKLFFJBJ_02652 | -
1,4-dihydroxy-2-napthoyl-CoA thioesterase | 1,4-dihydroxy-2-naphthoyl-CoA(4-) + H2O => coenzyme A(4-) + 1,4-dihydroxy-2-naphthoate + hydron | cytosol | - | NKLFFJBJ_02022 | -
1,4-dihydroxy-2-naphthoate octaprenyltransferase | 1,4-dihydroxy-2-naphthoate + hydron + all-trans-octaprenyl diphosphate(3-) => 2-demethylmenaquinol-8 + CO2 + diphosphate(3-) | cytosol | 2.5.1.74 | NKLFFJBJ_04486 | -
S-adenosylmethione:2-demthylmenaquinole methyltransferase (menaquinone 8) | 2-demethylmenaquinol-8 + (S)-S-adenosyl-L-methionine => S-adenosyl-L-homocysteine zwitterion + hydron + menaquinol-8 | cytosol | 2.1.1.163 | NKLFFJBJ_04380 | -
nicotinamide-nucleotide adenylyltransferase | ATP(4-) + hydron + NMN(-) => NAD(1-) + diphosphate(3-) | cytosol | 2.7.7.1, 2.7.7.18 | NKLFFJBJ_00141 or NKLFFJBJ_00808 | -
NAD kinase | ATP(4-) + NAD(1-) => ADP(3-) + hydron + NADP(3-) | cytosol | 2.7.1.23 | NKLFFJBJ_03034 | -
2,3-dihydro-2,3-dihydroxybenzoate dehydrogenase | 2,3-dihydroxy-2,3-dihydrobenzoate + NAD(1-) <=> 2,3-dihydroxybenzoate + hydron + NADH(2-) | cytosol | 1.3.1.28 | NKLFFJBJ_00764 | -
2,3-dihydroxybenzoate adenylate synthase | 2,3-dihydroxybenzoate + ATP(4-) + hydron => 2,3-dihydroxybenzoyl 5'-adenylate(1-) + diphosphate(3-) | cytosol | 2.7.7.58 | NKLFFJBJ_00762 | -
1-deoxy-D-xylulose 5-phosphate synthase | glyceraldehyde 3-phosphate(2-) + hydron + pyruvate => CO2 + 1-deoxy-D-xylulose 5-phosphate(2-) | cytosol | 2.2.1.7 | NKLFFJBJ_00594 | -
1-deoxy-D-xylulose reductoisomerase | 1-deoxy-D-xylulose 5-phosphate(2-) + hydron + NADPH(4-) => 2-C-methyl-D-erythritol 4-phosphate(2-) + NADP(3-) | cytosol | 1.1.1.267 | NKLFFJBJ_00338 | -
2-C-methyl-D-erythritol 4-phosphate cytidylyltransferase | 2-C-methyl-D-erythritol 4-phosphate(2-) + CTP(4-) + hydron => 4-CDP-2-C-methyl-D-erythritol(2-) + diphosphate(3-) | cytosol | 2.7.7.60 | NKLFFJBJ_03171 | -
4-(cytidine 5'-diphospho)-2-C-methyl-D-erythritol kinase | 4-CDP-2-C-methyl-D-erythritol(2-) + ATP(4-) => 4-CDP-2-C-methyl-D-erythritol 2-phosphate(4-) + ADP(3-) + hydron | cytosol | 2.7.1.148 | NKLFFJBJ_01486 | -
2-C-methyl-D-erythritol 2,4-cyclodiphosphate synthase | 4-CDP-2-C-methyl-D-erythritol 2-phosphate(4-) => 2-C-methyl-D-erythritol 2,4-cyclic diphosphate(2-) + cytidine 5'-monophosphate(2-) | cytosol | 4.6.1.12 | NKLFFJBJ_03170 | -
nicotinate-nucleotide diphosphorylase (carboxylating) | 2 hydron + 5-O-phosphonato-alpha-D-ribofuranosyl diphosphate(5-) + quinolinate(2-) => CO2 + nicotinate D-ribonucleotide(2-) + diphosphate(3-) | cytosol | 2.4.2.19 | NKLFFJBJ_00272 | -
Nicotinate-nucleotide dimethylbenzimidazole phosphoribosyltransferase | 5,6-dimethylbenzimidazole + nicotinate D-ribonucleotide(2-) => alpha-ribazole 5'-phosphate(2-) + hydron + nicotinate | cytosol | 2.4.2.21 | NKLFFJBJ_02373 | -
alpha-ribazole 5-phosphate phosphatase | alpha-ribazole 5'-phosphate(2-) + H2O => phosphate + alpha-ribazole | cytosol | 3.1.3.73 | NKLFFJBJ_00807 | -
Adenosylcobalamin 5'-phosphate synthase | adenosylcobinamide guanosyl diphosphate(1-) + alpha-ribazole => cobamamide + guanosine 5'-monophosphate(2-) + hydron | cytosol | 2.7.8.26 | NKLFFJBJ_02374 | -
cob(I)alamin adenosyltransferase | ATP(4-) + cob(I)alamin(1-) + hydron <=> cobamamide + triphosphate(4-) | cytosol | 2.5.1.17 | NKLFFJBJ_01616 | -
Cobinamide adenyltransferase | ATP(4-) + cobinamide + hydron <=> adenosylcobinamide + triphosphate(4-) | cytosol | 2.5.1.17 | NKLFFJBJ_01616 | -
Adenosyl cobinamide kinase | adenosylcobinamide + ATP(4-) => adenosylcobinamide phosphate(1-) + ADP(3-) + hydron | cytosol | 2.7.1.156 | NKLFFJBJ_02375 | -
Adenosyl cobinamide phosphate guanyltransferase | adenosylcobinamide phosphate(1-) + GTP(4-) + hydron => adenosylcobinamide guanosyl diphosphate(1-) + diphosphate(3-) | cytosol | 2.7.7.62 | NKLFFJBJ_02375 | -
Octaprenyl-hydroxybenzoate decarboxylase | 4-hydroxy-3-octaprenylbenzoate + hydron => 2-octaprenylphenol + CO2 | cytosol | 4.1.1.98 | NKLFFJBJ_02700 and NKLFFJBJ_03163 | -
2-Octaprenylphenol hydroxylase (anaerobic) | 2-octaprenylphenol + 2 ATP(4-) + 3 H2O + NAD(1-) => 3-(all-trans-octaprenyl)benzene-1,2-diol + 2 ADP(3-) + 3 hydron + NADH(2-) + 2 phosphate | cytosol | - | - | -
2-octaprenyl-6-hydroxyphenol methylase | 3-(all-trans-octaprenyl)benzene-1,2-diol + (S)-S-adenosyl-L-methionine => 2-methoxy-6-(all-trans-octaprenyl)phenol + S-adenosyl-L-homocysteine zwitterion + hydron | cytosol | 2.1.1.222 | NKLFFJBJ_02615 | -
2-octaprenyl-6-methoxyphenol hydroxylase (NADPH) | 2-methoxy-6-(all-trans-octaprenyl)phenol + hydron + NADPH(4-) + dioxygen => 6-methoxy-2-octaprenylhydroquinone + H2O + NADP(3-) | cytosol | - | NKLFFJBJ_03328 | -
2-Octaprenyl-6-methoxy-benzoquinol methylase | 6-methoxy-2-octaprenylhydroquinone + (S)-S-adenosyl-L-methionine => 5-methoxy-2-methyl-3-octaprenylhydroquinone + S-adenosyl-L-homocysteine zwitterion + hydron | cytosol | 2.1.1.201 | NKLFFJBJ_04380 | -
2-Octaprenyl-3-methyl-6-methoxy-1,4-benzoquinol hydroxylase (anaerobic) | 5-methoxy-2-methyl-3-octaprenylhydroquinone + 2 ATP(4-) + 3 H2O + NAD(1-) => 3-demethylubiquinol-8 + 2 ADP(3-) + 3 hydron + NADH(2-) + 2 phosphate | cytosol | - | - | -
3-Dimethylubiquinonol 3-methyltransferase | 3-demethylubiquinol-8 + (S)-S-adenosyl-L-methionine => S-adenosyl-L-homocysteine zwitterion + hydron + ubiquinol-8 | cytosol | 2.1.1.64 | NKLFFJBJ_02615 | -
1-hydroxy-2-methyl-2-(E)-butenyl 4-diphosphate reductase (dmpp) | (2E)-4-hydroxy-3-methylbut-2-enyl diphosphate(3-) + hydron + NADH(2-) => prenyl diphosphate(3-) + H2O + NAD(1-) | cytosol | 1.17.1.2 | NKLFFJBJ_00189 | -
dimethylallyltranstransferase | prenyl diphosphate(3-) + isopentenyl diphosphate(3-) => geranyl diphosphate(3-) + diphosphate(3-) | cytosol | 2.5.1.1 | NKLFFJBJ_00595 | -
geranyltranstransferase | geranyl diphosphate(3-) + isopentenyl diphosphate(3-) => 2-trans,6-trans-farnesyl diphosphate(3-) + diphosphate(3-) | cytosol | 2.5.1.10 | NKLFFJBJ_00595 | -
Undecaprenyl diphosphate synthase | 2-trans,6-trans-farnesyl diphosphate(3-) + 8 isopentenyl diphosphate(3-) => 8 diphosphate(3-) + ditrans,polycis-undecaprenyl diphosphate(3-) | cytosol | 2.5.1, 2.5.1.31, 2.5.1. | NKLFFJBJ_00339 | -
Octaprenyl pyrophosphate synthase | 2-trans,6-trans-farnesyl diphosphate(3-) + 5 isopentenyl diphosphate(3-) => all-trans-octaprenyl diphosphate(3-) + 5 diphosphate(3-) | cytosol | 2.5.1.90 | NKLFFJBJ_03659 | -
Hydroxybenzoate octaprenyltransferase | 4-hydroxybenzoate + all-trans-octaprenyl diphosphate(3-) => 4-hydroxy-3-octaprenylbenzoate + diphosphate(3-) | cytosol | 2.5.1.39 | NKLFFJBJ_04610 | -
isopentenyl-diphosphate D-isomerase | isopentenyl diphosphate(3-) <=> prenyl diphosphate(3-) | cytosol | 5.3.3.2 | NKLFFJBJ_03308 | -
NAD nucleosidase | H2O + NAD(1-) => ADP-D-ribose(2-) + hydron + nicotinamide | cytosol | 3.2.2.5, 3.2.2.6, 3.5.1.- | - | -
1-hydroxy-2-methyl-2-(E)-butenyl 4-diphosphate reductase (ipdp) | (2E)-4-hydroxy-3-methylbut-2-enyl diphosphate(3-) + hydron + NADH(2-) => H2O + isopentenyl diphosphate(3-) + NAD(1-) | cytosol | 1.17.1.2 | NKLFFJBJ_00189 | -
Pyridoxine 5'-phosphate synthase | 1-deoxy-D-xylulose 5-phosphate(2-) + NAD(1-) + 4-(phosphonatooxy)-L-threonine(2-) => CO2 + 2 H2O + hydron + NADH(2-) + pyridoxine 5'-phosphate(2-) + phosphate | cytosol | - | NKLFFJBJ_02977 and NKLFFJBJ_00214 | -
diaminohydroxyphosphoribosylaminopryrimidine deaminase (25drapp) | 2,5-diamino-6-(1-D-ribosylamino)pyrimidin-4(3H)-one 5'-phosphate(2-) + H2O + hydron => 5-amino-6-(5-phospho-D-ribosylamino)uracil(2-) + ammonium | cytosol | 3.5.4.26 | NKLFFJBJ_00583 | -
aspartate 1-decarboxylase | L-aspartate(1-) + hydron => beta-alanine + CO2 | cytosol | 4.1.1.11, 4.1.1.15 | NKLFFJBJ_00295 | -
pantothenate synthase | beta-alanine + ATP(4-) + (R)-pantoate => adenosine 5'-monophosphate(2-) + hydron + (R)-pantothenate + diphosphate(3-) | cytosol | 6.3.2.1 | NKLFFJBJ_00298 | -
Biotin sulfoxide reductase | biotinate sulfoxide(1-) + hydron + NADPH(4-) => biotinate + H2O + NADP(3-) | cytosol | 1.-.-.- | NKLFFJBJ_04065 | -
NADP phosphatase | H2O + NADP(3-) => NAD(1-) + phosphate | cytosol | 3.1.3.-, 3.1.3.1, 3.1.3.2 | - | -
Erythrose 4-phosphate dehydrogenase | D-erythrose 4-phosphate(2-) + H2O + NAD(1-) <=> 4-O-phosphonato-D-erythronate(3-) + 2 hydron + NADH(2-) | cytosol | 1.2.1.72 | NKLFFJBJ_03352 or NKLFFJBJ_02122 or NKLFFJBJ_01752 or NKLFFJBJ_03353 | -
Erythronate 4-phosphate (4per) dehydrogenase | 4-O-phosphonato-D-erythronate(3-) + NAD(1-) <=> hydron + NADH(2-) + (R)-3-hydroxy-2-oxo-4-(phosphonatoooxy)butanoate | cytosol | 1.1.1.290 | NKLFFJBJ_02710 | -
Biotin sulfoxide reductase | biotinate sulfoxide(1-) + hydron + NADH(2-) => biotinate + H2O + NAD(1-) | cytosol | - | NKLFFJBJ_04065 | -
pyridoxine 5'-phosphate oxidase (anaerboic | NAD(1-) + pyridoxine 5'-phosphate(2-) => hydron + NADH(2-) + pyridoxal 5'-phosphate(2-) | cytosol | - | - | -
flavin reductase | hydron + NADPH(4-) + riboflavin => NADP(3-) + 1,5-dihydroriboflavin | cytosol | 1.5.1.30, 1.5.1.41 | NKLFFJBJ_04389 or (NKLFFJBJ_03190 and NKLFFJBJ_03189) | -
dihydrofolate reductase | dihydrofolate(2-) + hydron + NADPH(4-) <=> NADP(3-) + (6S)-5,6,7,8-tetrahydrofolate(2-) | cytosol | 1.5.1.3 | NKLFFJBJ_01936 or NKLFFJBJ_00210 | -
2-dehydropantoate 2-reductase | 2-dehydropantoate + hydron + NADPH(4-) => NADP(3-) + (R)-pantoate | cytosol | 1.1.1.169 | NKLFFJBJ_00599 or NKLFFJBJ_04318 | -
flavin reductase (NAD) | hydron + NADH(2-) + riboflavin => NAD(1-) + 1,5-dihydroriboflavin | cytosol | 1.5.1.36, 1.5.1.41 | NKLFFJBJ_04389 | -
7-cyano-7-deazaguanine reductase | 3 hydron + 2 NADPH(4-) + 7-cyano-7-deazaguanine => 2 NADP(3-) + 7-ammoniomethyl-7-deazaguanine | cytosol | 1.7.1.13 | NKLFFJBJ_04756 | -
7-deaza-7-carboxyguanine synthase | 5,6,7,8-tetrahydropterin-6-carboxylate + hydron => 7-carboxylato-7-deazaguanine + ammonium | cytosol | 4.3.99.3 | - | -
7-cyano-7-carbaguanine synthase | ATP(4-) + 7-carboxylato-7-deazaguanine + ammonium => ADP(3-) + H2O + hydron + phosphate + 7-cyano-7-deazaguanine | cytosol | 6.3.4.20 | NKLFFJBJ_00618 | -
Dihydromonapterin reductase | 7,8-dihydromonapterin + hydron + NADPH(4-) => NADP(3-) + tetrahydromonapterin | cytosol | - | NKLFFJBJ_01936 | -
2-succinyl-5-enolpyruvyl-6-hydroxy-3-cyclohexene-1-carboxylate synthase | 2-oxoglutarate(2-) + hydron + isochorismate(2-) => (1R,2S,5S,6S)-2-(3-carboxylatopropanoyl)-5-[(1-carboxylatovinyl)oxy]-6-hydroxycyclohex-3-ene-1-carboxylate + CO2 | cytosol | 2.2.1.9 | NKLFFJBJ_02655 | -
2-succinyl-6-hydroxy-2,4-cyclohexadiene 1-carboxylate synthase | (1R,2S,5S,6S)-2-(3-carboxylatopropanoyl)-5-[(1-carboxylatovinyl)oxy]-6-hydroxycyclohex-3-ene-1-carboxylate => (1R,6R)-2-(3-carboxylatopropanoyl)-6-hydroxycyclohexa-2,4-diene-1-carboxylate + pyruvate | cytosol | 4.2.99.20 | NKLFFJBJ_02653 | -
O-succinylbenzoate-CoA synthase | (1R,6R)-2-(3-carboxylatopropanoyl)-6-hydroxycyclohexa-2,4-diene-1-carboxylate => H2O + 2-succinatobenzoate | cytosol | 4.2.1.113 | NKLFFJBJ_02651 | -
2-Octaprenyl-3-methyl-6-methoxy-1,4-benzoquinol hydroxylase (NADPHl) | 5-methoxy-2-methyl-3-octaprenylhydroquinone + hydron + NADPH(4-) + dioxygen => 3-demethylubiquinol-8 + H2O + NADP(3-) | cytosol | - | NKLFFJBJ_00833 | -
2-Octaprenylphenol hydroxylase (NADPH) | 2-octaprenylphenol + hydron + NADPH(4-) + dioxygen => 3-(all-trans-octaprenyl)benzene-1,2-diol + H2O + NADP(3-) | cytosol | - | NKLFFJBJ_03327 | -
alanine transaminase | L-alanine + pyridoxal 5'-phosphate(2-) => pyridoxamine 5'-phosphate(1-) + pyruvate | cytosol | - | NKLFFJBJ_01116 or NKLFFJBJ_02964 | -
pyridoxamine 5'-phosphate oxidase | H2O + dioxygen + pyridoxamine 5'-phosphate(1-) => hydrogen peroxide + ammonium + pyridoxal 5'-phosphate(2-) | cytosol | 1.4.3.5 | NKLFFJBJ_01971 | -
D-alanine transaminase | D-alanine + pyridoxal 5'-phosphate(2-) => pyridoxamine 5'-phosphate(1-) + pyruvate | cytosol | - | NKLFFJBJ_02964 or NKLFFJBJ_01116 | -
hypothetical enyme | H2O + pyridoxamine 5'-phosphate(1-) => phosphate + pyridoxaminium(1+) | cytosol | 3.1.3.74 | - | -
Pyridoxal 5-phosphate phosphatase | H2O + pyridoxal 5'-phosphate(2-) => phosphate + pyridoxal | cytosol | 3.1.3.74 | NKLFFJBJ_00620 or NKLFFJBJ_04373 or NKLFFJBJ_00997 or NKLFFJBJ_00844 | -
O-Phospho-4-hydroxy-L-threonine:2-oxoglutarate aminotransferase | L-glutamate(1-) + (R)-3-hydroxy-2-oxo-4-(phosphonatoooxy)butanoate <=> 2-oxoglutarate(2-) + 4-(phosphonatooxy)-L-threonine(2-) | cytosol | 2.6.1.52 | NKLFFJBJ_01152 | -
pantothenate kinase | ATP(4-) + (R)-pantothenate => (R)-4'-phosphonatopantothenate(3-) + ADP(3-) + hydron | cytosol | 2.7.1.33 | NKLFFJBJ_04531 | -
Pyridoxine 5-phosphate phosphatase | H2O + pyridoxine 5'-phosphate(2-) => phosphate + pyridoxine | cytosol | 3.1.3.74 | NKLFFJBJ_00997 | -
pyridoxine kinase | ATP(4-) + pyridoxine => ADP(3-) + hydron + pyridoxine 5'-phosphate(2-) | cytosol | 2.7.1.35 | NKLFFJBJ_02823 | -
pyridoxine 5'-phosphate oxidase | dioxygen + pyridoxine 5'-phosphate(2-) => hydrogen peroxide + pyridoxal 5'-phosphate(2-) | cytosol | 1.4.3.5 | NKLFFJBJ_01971 | -
nicotinamidase | H2O + nicotinamide => nicotinate + ammonium | cytosol | 3.5.1.19 | NKLFFJBJ_02109 | -
nicotinic acid mononucleotide pyrophosphorylase | ATP(4-) + H2O + nicotinate + 5-O-phosphonato-alpha-D-ribofuranosyl diphosphate(5-) => ADP(3-) + nicotinate D-ribonucleotide(2-) + phosphate + diphosphate(3-) | cytosol | 6.3.4.21 | NKLFFJBJ_01179 | -
thiazole phosphate synthesis | ATP(4-) + L-cysteine zwitterion + 1-deoxy-D-xylulose 5-phosphate(2-) + L-tyrosine => p-hydroxybenzyl alcohol + 4-methyl-5-(2-phosphonatooxyethyl)thiazole(2-) + L-alanine + adenosine 5'-monophosphate(2-) + CO2 + H2O + hydron + diphosphate(3-) | cytosol | - | NKLFFJBJ_03574 | -
triphosphoribosyl-dephospho-CoA synthase | ATP(4-) + 3'-dephospho-CoA(2-) => 2'-(5-triphosphoribosyl)-3'-dephospho-CoA(6-) + adenine | cytosol | 2.4.2.52 | NKLFFJBJ_00781 | -
thiamine-phosphate kinase | ATP(4-) + thiamine(1+) monophosphate(2-) => ADP(3-) + thiamine(1+) diphosphate(3-) | cytosol | 2.7.4.16 | NKLFFJBJ_00586 | -
thiamin pyrophosphatase | H2O + thiamine(1+) diphosphate(3-) => hydron + phosphate + thiamine(1+) monophosphate(2-) | cytosol | 3.6.1, 3.6.1.-, 3.6.1.15 | NKLFFJBJ_01371 | -
riboflavin synthase | 2 6,7-dimethyl-8-(1-D-ribityl)lumazine => 5-amino-6-(D-ribitylamino)uracil + riboflavin | cytosol | 2.5.1.9 | NKLFFJBJ_01996 | -
hydroxymethylpyrimidine kinase (ATP) | 4-amino-5-hydroxymethyl-2-methylpyrimidine + ATP(4-) => 4-amino-2-methyl-5-phosphonatooxymethylpyrimidine(2-) + ADP(3-) + hydron | cytosol | 2.7.1.49 | NKLFFJBJ_02482 or NKLFFJBJ_02823 | -
phosphomethylpyrimidine kinase | 4-amino-2-methyl-5-phosphonatooxymethylpyrimidine(2-) + ATP(4-) => 4-amino-2-methyl-5-diphosphonatooxymethylpyrimidine(3-) + ADP(3-) | cytosol | 2.7.4.7 | NKLFFJBJ_02482 | -
2-Methyl-4-amino-5-hydroxymethylpyrimidine diphosphatase | 4-amino-2-methyl-5-diphosphonatooxymethylpyrimidine(3-) + H2O => 4-amino-2-methyl-5-phosphonatooxymethylpyrimidine(2-) + hydron + phosphate | cytosol | - | NKLFFJBJ_00620 or NKLFFJBJ_01371 | -
isochorismate synthase | chorismate(2-) <=> isochorismate(2-) | cytosol | 5.4.4.2 | NKLFFJBJ_02656 | -
isochorismatase | H2O + isochorismate(2-) => 2,3-dihydroxy-2,3-dihydrobenzoate + pyruvate | cytosol | 3.3.2.1 | NKLFFJBJ_00763 | -
glutamate-1-semialdehyde aminotransferase | (S)-4-amino-5-oxopentanoic acid <=> 5-aminolevulinic acid | cytosol | 5.4.3.8 | NKLFFJBJ_00319 | -
porphobilinogen synthase | 2 5-aminolevulinic acid => 2 H2O + hydron + porphobilinogen(1-) | cytosol | 4.2.1.24 | NKLFFJBJ_00532 | -
hydroxymethylbilane synthase | H2O + 4 porphobilinogen(1-) => preuroporphyrinogen(8-) + 4 ammonium | cytosol | 2.5.1.61, 4.3.1.8 | NKLFFJBJ_04349 | -
uroporphyrinogen-III synthase | preuroporphyrinogen(8-) => H2O + uroporphyrinogen III(8-) | cytosol | 4.2.1.75 | NKLFFJBJ_04348 | -
uroporphyrinogen methyltransferase | 2 (S)-S-adenosyl-L-methionine + uroporphyrinogen III(8-) => 2 S-adenosyl-L-homocysteine zwitterion + precorrin-2(7-) + hydron | cytosol | 2.1.1.107 | NKLFFJBJ_03825 | -
4-amino-4-deoxychorismate synthase | chorismate(2-) + L-glutamine => 4-amino-4-deoxychorismate(1-) + L-glutamate(1-) | cytosol | 2.6.1.85 | NKLFFJBJ_02154 and NKLFFJBJ_03817 | -
4-aminobenzoate synthase | 4-amino-4-deoxychorismate(1-) => 4-aminobenzoate + hydron + pyruvate | cytosol | 4.1.3.38 | NKLFFJBJ_01331 or NKLFFJBJ_04609 | -
dihydropteroate synthase | 4-aminobenzoate + (2-amino-4-hydroxy-7,8-dihydropteridin-6-yl)methyl diphosphate(3-) => 7,8-dihydropteroate + diphosphate(3-) | cytosol | 2.5.1.15 | NKLFFJBJ_03649 | -
dihydrofolate synthase | ATP(4-) + 7,8-dihydropteroate + L-glutamate(1-) => ADP(3-) + dihydrofolate(2-) + hydron + phosphate | cytosol | 6.3.2.12, 6.3.2.17 | NKLFFJBJ_02704 | -
p-aminobenzoyl-glutamate hydrolase | N-(4-aminobenzoyl)-L-glutamate + H2O <=> 4-aminobenzoate + L-glutamate(1-) | cytosol | - | NKLFFJBJ_01675 and NKLFFJBJ_01676 | -
gamma-glutamylcysteine synthetase | ATP(4-) + L-cysteine zwitterion + L-glutamate(1-) => ADP(3-) + L-gamma-glutamyl-L-cysteinate(1-) + hydron + phosphate | cytosol | 6.3.2.2 | NKLFFJBJ_03105 | -
glutathione synthetase | ATP(4-) + L-gamma-glutamyl-L-cysteinate(1-) + glycine => ADP(3-) + glutathionate(1-) + hydron + phosphate | cytosol | 6.3.2.3 | NKLFFJBJ_03380 | -
nicotinamide-nucleotide amidase | H2O + NMN(-) => ammonium + nicotinate D-ribonucleotide(2-) | cytosol | 3.5.1.42 | NKLFFJBJ_03120 | -
NAD synthase (nh3) | ATP(4-) + deamido-NAD(2-) + ammonium => adenosine 5'-monophosphate(2-) + hydron + NAD(1-) + diphosphate(3-) | cytosol | 6.3.1.5, 6.3.5.1 | NKLFFJBJ_02079 | -
1-Deoxy-D-xylulose kinase | ATP(4-) + 1-deoxy-D-xylulose => ADP(3-) + 1-deoxy-D-xylulose 5-phosphate(2-) + hydron | cytosol | 2.7.1 | NKLFFJBJ_04077 | -
3-methyl-2-oxobutanoate hydroxymethyltransferase | 3-methyl-2-oxobutanoate + H2O + (6R)-5,10-methylenetetrahydrofolate(2-) => 2-dehydropantoate + (6S)-5,6,7,8-tetrahydrofolate(2-) | cytosol | 2.1.2.11 | NKLFFJBJ_00299 | -
thiamine kinase | ATP(4-) + thiamine(1+) => ADP(3-) + hydron + thiamine(1+) monophosphate(2-) | cytosol | 2.7.1.89 | NKLFFJBJ_01341 | -
Chorismate pyruvate lyase | chorismate(2-) => 4-hydroxybenzoate + pyruvate | cytosol | 4.1.3.40 | NKLFFJBJ_04609 or NKLFFJBJ_01331 | -
L-aspartate oxidase | L-aspartate(1-) + ubiquinone-8 => hydron + iminoaspartate + ubiquinol-8 | cytosol | - | NKLFFJBJ_02988 | -
quinolinate synthase | glycerone phosphate(2-) + iminoaspartate => 2 H2O + phosphate + quinolinate(2-) | cytosol | 2.5.1.72 | NKLFFJBJ_00925 | -
L-aspartate oxidase | L-aspartate(1-) + fumarate(2-) => hydron + iminoaspartate + succinate(2-) | cytosol | 1.5.99 | NKLFFJBJ_02988 | -
L-aspartate oxidase | L-aspartate(1-) + menaquinone-8 => hydron + iminoaspartate + menaquinol-8 | cytosol | - | NKLFFJBJ_02988 | -
L-aspartate oxidase | L-aspartate(1-) + dioxygen => hydrogen peroxide + hydron + iminoaspartate | cytosol | 1.4.3.16 | NKLFFJBJ_02988 | -
2,3-dihydroxybenzoylserine hydrolase | N-(2,3-dihydroxybenzoyl)-L-serinate + H2O => 2,3-dihydroxybenzoate + L-serine | cytosol | - | - | -
NMN nucleosidase | H2O + NMN(-) => hydron + nicotinamide + D-ribofuranose 5-phosphate(2-) | cytosol | 3.2.2.14 | - | -
adenosylmethionine-8-amino-7-oxononanoate transaminase | (8S)-8-amino-7-oxononanoic acid zwitterion + (S)-S-adenosyl-L-methionine <=> S-adenosyl-4-methylthio-2-oxobutanoate + (7R,8S)-7,8-diammoniononanoate | cytosol | 2.6.1.62 | NKLFFJBJ_01005 | -
dethiobiotin synthase | ATP(4-) + CO2 + (7R,8S)-7,8-diammoniononanoate => ADP(3-) + (4R,5S)-dethiobiotin(1-) + 3 hydron + phosphate | cytosol | 6.3.3.3 | NKLFFJBJ_01010 | -
glutathione hydralase (periplasmic) | glutathionate(1-) + H2O => L-cysteinylglycine zwitterion + L-glutamate(1-) | periplasm | 3.4.19, 3.4.19.13 | NKLFFJBJ_03903 | -
Malonyl-CoA methyltransferase | (S)-S-adenosyl-L-methionine + malonyl-CoA(5-) => S-adenosyl-L-homocysteine zwitterion + malonyl-CoA methyl ester(4-) | cytosol | - | NKLFFJBJ_01009 | -
tyrosine lyase | (S)-S-adenosyl-L-methionine + NADPH(4-) + L-tyrosine => p-cresol + 5'-deoxyadenosine + dehydroglycinate + hydron + L-methionine + NADP(3-) | cytosol | 4.1.99.19 | NKLFFJBJ_04547 | -
carboxy-S-adenosyl-L-methionine synthase | (S)-S-adenosyl-L-methionine + prephenate(2-) => S-adenosyl-S-carboxymethyl-L-homocysteine dizwitterion + H2O + keto-phenylpyruvate | cytosol | - | NKLFFJBJ_02215 | -
4-Hydroxy-L-threonine kinase | 4-hydroxy-L-threonine + ATP(4-) => ADP(3-) + hydron + 4-(phosphonatooxy)-L-threonine(2-) | cytosol | 2.7.1 | NKLFFJBJ_00160 | -
GTP cyclohydrolase II (25drapp) | GTP(4-) + 3 H2O => 2,5-diamino-6-(1-D-ribosylamino)pyrimidin-4(3H)-one 5'-phosphate(2-) + formate + 2 hydron + diphosphate(3-) | cytosol | 3.5.4.25 | NKLFFJBJ_01624 | -
GTP diphosphokinase | ATP(4-) + GTP(4-) => adenosine 5'-monophosphate(2-) + guanosine 3'-diphosphate 5'-triphosphate(7-) + hydron | cytosol | 2.7.6.5 | NKLFFJBJ_03214 | -
guanosine 3'-diphosphate 5'-triphosphate 3'-diphosphatase | guanosine 3'-diphosphate 5'-triphosphate(7-) + H2O => GTP(4-) + diphosphate(3-) | cytosol | 3.1.7.2 | NKLFFJBJ_04169 | -
GTP cyclohydrolase I | GTP(4-) + H2O => 7,8-dihydroneopterin 3'-triphosphate(4-) + formate + hydron | cytosol | 3.5.4.16 | NKLFFJBJ_02534 | -
Dihydroneopterin triphosphate pyrophosphatase | 7,8-dihydroneopterin 3'-triphosphate(4-) + H2O => 7,8-dihydroneopterin 3'-phosphate(2-) + hydron + diphosphate(3-) | cytosol | 3.6.1.67 | NKLFFJBJ_02210 or NKLFFJBJ_00264 | -
dihydroneopterin triphosphate 2'-epimerase | 7,8-dihydroneopterin 3'-triphosphate(4-) <=> 7,8-dihydromonapterin 3-triphosphate(4-) | cytosol | 5.1.99. | NKLFFJBJ_02692 | -
6-carboxy-5,6,7,8-tetrahydropterin synthase | 7,8-dihydroneopterin 3'-triphosphate(4-) + H2O => acetaldehyde + 5,6,7,8-tetrahydropterin-6-carboxylate + hydron + triphosphate(4-) | cytosol | 4.1.2.50 | NKLFFJBJ_03191 | -
guanosine-3',5'-bis(diphosphate) 3'-diphosphatase | H2O + guanosine 3',5'-bis(diphosphate)(6-) => GDP(3-) + diphosphate(3-) | cytosol | 3.1.7.2 | NKLFFJBJ_04169 | -
GDP diphosphokinase | ATP(4-) + GDP(3-) => adenosine 5'-monophosphate(2-) + hydron + guanosine 3',5'-bis(diphosphate)(6-) | cytosol | 2.7.6.5 | NKLFFJBJ_03214 or NKLFFJBJ_04169 | -

Genes: NKLFFJBJ_01116, NKLFFJBJ_02964, NKLFFJBJ_00583, NKLFFJBJ_03517, NKLFFJBJ_01996, NKLFFJBJ_01084, NKLFFJBJ_04358, NKLFFJBJ_02840, NKLFFJBJ_03988, NKLFFJBJ_00595, NKLFFJBJ_04348, NKLFFJBJ_04554, NKLFFJBJ_00339, NKLFFJBJ_04550, NKLFFJBJ_04158, NKLFFJBJ_02823, NKLFFJBJ_01971, NKLFFJBJ_01152, NKLFFJBJ_00141, NKLFFJBJ_00808, NKLFFJBJ_02482, NKLFFJBJ_03034, NKLFFJBJ_02656, NKLFFJBJ_02651, NKLFFJBJ_00764, NKLFFJBJ_00763, NKLFFJBJ_00620, NKLFFJBJ_04373, NKLFFJBJ_00997, NKLFFJBJ_00844, NKLFFJBJ_00319, NKLFFJBJ_00594, NKLFFJBJ_01486, NKLFFJBJ_03170, NKLFFJBJ_00272, NKLFFJBJ_02615, NKLFFJBJ_04153, NKLFFJBJ_00338, NKLFFJBJ_01624, NKLFFJBJ_02700, NKLFFJBJ_03163, NKLFFJBJ_02154, NKLFFJBJ_03817, NKLFFJBJ_01331, NKLFFJBJ_04609, NKLFFJBJ_00807, NKLFFJBJ_03214, NKLFFJBJ_00649, NKLFFJBJ_02835, NKLFFJBJ_01265, NKLFFJBJ_04610, NKLFFJBJ_04531, NKLFFJBJ_03659, NKLFFJBJ_00267, NKLFFJBJ_00189, NKLFFJBJ_03120, NKLFFJBJ_02109, NKLFFJBJ_00295, NKLFFJBJ_01010, NKLFFJBJ_03105, NKLFFJBJ_02079, NKLFFJBJ_02375, NKLFFJBJ_02374, NKLFFJBJ_00586, NKLFFJBJ_04077, NKLFFJBJ_02977, NKLFFJBJ_00214, NKLFFJBJ_00532, NKLFFJBJ_00750, NKLFFJBJ_00299, NKLFFJBJ_01341, NKLFFJBJ_00754, NKLFFJBJ_04065, NKLFFJBJ_02534, NKLFFJBJ_02704, NKLFFJBJ_02988, NKLFFJBJ_03649, NKLFFJBJ_00925, NKLFFJBJ_01616, NKLFFJBJ_01371, NKLFFJBJ_04389, NKLFFJBJ_03190, NKLFFJBJ_03189, NKLFFJBJ_04169, NKLFFJBJ_02210, NKLFFJBJ_00264, NKLFFJBJ_00523, NKLFFJBJ_02692, NKLFFJBJ_04349, NKLFFJBJ_03171, NKLFFJBJ_01179, NKLFFJBJ_01936, NKLFFJBJ_00210, NKLFFJBJ_02373, NKLFFJBJ_03352, NKLFFJBJ_02122, NKLFFJBJ_01752, NKLFFJBJ_03353, NKLFFJBJ_00599, NKLFFJBJ_04318, NKLFFJBJ_01005, NKLFFJBJ_03380, NKLFFJBJ_04414, NKLFFJBJ_04395, NKLFFJBJ_02650, NKLFFJBJ_00298, NKLFFJBJ_03308, NKLFFJBJ_03825, NKLFFJBJ_00781, NKLFFJBJ_00762, NKLFFJBJ_04380, NKLFFJBJ_02710, NKLFFJBJ_00324, NKLFFJBJ_02535, NKLFFJBJ_00522, NKLFFJBJ_04486, NKLFFJBJ_03903, NKLFFJBJ_01009, NKLFFJBJ_00618, NKLFFJBJ_04756, NKLFFJBJ_03191, NKLFFJBJ_02653, NKLFFJBJ_03328, NKLFFJBJ_01675, NKLFFJBJ_01676, NKLFFJBJ_02655, NKLFFJBJ_02652, NKLFFJBJ_02022, NKLFFJBJ_04547, NKLFFJBJ_02215, NKLFFJBJ_00160, NKLFFJBJ_00833, NKLFFJBJ_03327, NKLFFJBJ_03574

Subsystem: Cofactor and Prosthetic Group Biosynthesis